AGORA 1.03 Campylobacter gracilis RM3268: Nucleotide salvage pathway
Organism: Campylobacter gracilis RM3268
4 reactions and 3 genes.

1. Adenine Phosphoribosyltransferase, EC 2.4.2.7, 2.4.2.8
   Adenine + 5-Phospho-alpha-D-ribose 1-diphosphate → AMP + Diphosphate  (cytosol)
   Genes: g.2260.peg.2061

2. Guanine Phosphoribosyltransferase, EC 2.4.2.22, 2.4.2.7, 2.4.2.8
   Guanine + 5-Phospho-alpha-D-ribose 1-diphosphate → GMP + Diphosphate  (cytosol)
   Genes: g.2260.peg.429

3. Hypoxanthine Phosphoribosyltransferase (Hypoxanthine), EC 2.4.2.8
   Hypoxanthine + 5-Phospho-alpha-D-ribose 1-diphosphate → IMP + Diphosphate  (cytosol)

4. uracil phosphoribosyltransferase, EC 2.4.2.9
   5-Phospho-alpha-D-ribose 1-diphosphate + uracil → Diphosphate + UMP  (cytosol)
   Genes: g.2260.peg.2468 and unknown gene

Genes: g.2260.peg.2061, g.2260.peg.429, g.2260.peg.2468